SRR9220378.asm1 (Gibbons-Lab/2021_microbiome_course_data): Transport, solvent extrusion
Organism: an organism or community that the file does not name
3 reactions and 2 genes.
The model file names no subsystems; reactions are grouped by the subsystem or pathway that their identifiers have in BiGG, VMH, KEGG or MetaCyc, so a group may be only a fragment of its pathway.

1. Chloramphenicol extrusion via ABC system
   ATP [cytosol] + Chloramphenicol [cytosol] + H2O [cytosol] -> ADP [cytosol] + Chloramphenicol [extracellular space] + H+ [cytosol] + Phosphate [cytosol]
   Genes: k141_10_22

2. Formaldehyde extrusion  pp
   Formaldehyde [cytosol] + H+ [periplasm] -> Formaldehyde [periplasm] + H+ [cytosol]
   Genes: k141_11_103

3. Phenylethanol extrusiont via ABC system
   ATP [cytosol] + H2O [cytosol] + Phenylethyl alcohol [cytosol] -> ADP [cytosol] + H+ [cytosol] + Phenylethyl alcohol [extracellular space] + Phosphate [cytosol]
   Genes: k141_10_22

Genes: k141_10_22, k141_11_103